Organism: Homo sapiens
Category: Metabolite Pathway / Metabolic

Description:
A triglyceride (TG, triacylglycerol, TAG, or triacylglyceride) is an ester derived from glycerol and three fatty acids. Triglycerides are the main constituents of body fat in humans and other animals, as well as vegetable fat. They are also present in the blood to enable the bidirectional transference of adipose fat and blood glucose from the liver, and are a major component of human skin oils. (Wikipedia) De novo biosynthesis of triglycerides is also known as the phosphatidic acid pathway, and it is mainly associated with the liver and adipose tissue. All membrane-localized enzymes are coloured dark green in the image. First, dihydroxyacetone phosphate (or glycerone phosphate) from glycolysis is used by the cytosolic enzyme glycerol-3-phosphate dehydrogenase [NAD(+)] to synthesize sn-glycerol 3-phosphate. Second, the mitochondrial outer membrane enzyme glycerol-3-phosphate acyltransferase esterifies an acyl-group to the sn-1 position of sn-glycerol 3-phosphate to form 1-acyl-sn-glycerol 3-phosphate (lysophosphatidic acid or LPA). The next three steps are localized to the endoplasmic reticulum membrane. The enzyme 1-acyl-sn-glycerol-3-phosphate acyltransferase converts LPA into phosphatidic acid (1,2-diacyl-sn-glycerol 3-phosphate) by esterifying an acyl-group to the sn-2 position of the glycerol backbone. Next, magnesium-dependent phosphatidate phosphatase catalyzes the conversion of phosphatidic acid into diacylglycerol. Last, the enzyme diacylglycerol O-acyltransferase synthesizes triacylglycerol from diacylglycerol and a fatty acyl-CoA.

Steps:
1. NADH + Dihydroxyacetone phosphate + Hydrogen Ion => NAD + Glycerol 3-phosphate; catalyst: Glycerol-3-phosphate dehydrogenase [NAD(+)], cytoplasmic (GPD1)
2. Anteisopentacosanoyl-CoA + Glycerol 3-phosphate => Coenzyme A + LPA(a-25:0/0:0); catalyst: Glycerol-3-phosphate acyltransferase 1, mitochondrial (GPAM)
3. LPA(a-25:0/0:0) + Anteisoheptadecanoyl-CoA => Coenzyme A + PA(a-25:0/a-17:0); catalyst: 1-acyl-sn-glycerol-3-phosphate acyltransferase alpha (AGPAT1)
4. PA(a-25:0/a-17:0) + Water => DG(a-25:0/a-17:0/0:0) + Phosphate; catalyst: Phosphatidate phosphatase LPIN1 (LPIN1)
5. DG(a-25:0/a-17:0/0:0) + Isononadecanoyl-CoA => Coenzyme A + TG(a-25:0/a-17:0/i-19:0); catalyst: Diacylglycerol O-acyltransferase 1 (DGAT1)

Linked pathways:
Glycolysis via Dihydroxyacetone phosphate

Proteins:
Glycerol-3-phosphate acyltransferase 1, mitochondrial (GPAM, Q9HCL2); Glycerol-3-phosphate dehydrogenase [NAD(+)], cytoplasmic (GPD1, P21695); 1-acyl-sn-glycerol-3-phosphate acyltransferase alpha (AGPAT1, Q99943); Diacylglycerol O-acyltransferase 1 (DGAT1, O75907); Phosphatidate phosphatase LPIN1 (LPIN1, Q14693)

Metabolites:
Anteisoheptadecanoyl-CoA; Anteisopentacosanoyl-CoA; Coenzyme A; DG(a-25:0/a-17:0/0:0); Dihydroxyacetone phosphate; Glycerol 3-phosphate; Hydrogen Ion; Isononadecanoyl-CoA; LPA(a-25:0/0:0); NAD; NADH; PA(a-25:0/a-17:0); Phosphate; TG(a-25:0/a-17:0/i-19:0); Water

References:
PMID 18238778, PMID 21873652, PMID 16214399, PMID 8944226, PMID 24549054, PMID 7772607, PMID 14702039, PMID 17974005

Pathway: De Novo Triacylglycerol Biosynthesis TG(a-25:0/a-17:0/i-19:0) (SMP0039194, PW040098)